Nicotinate and nicotinamide metabolism in Clostridium sp. CL-2 (metagenomic species pangenome msp_1820)
Subsystem of Gut microbiome atlas model msp_1820, a genome-scale metabolic model of Clostridium sp. CL-2 (metagenomic species pangenome msp_1820). It holds 15 reactions.
The model file names no subsystems; reactions are grouped by the subsystem or pathway that their identifiers have in BiGG, VMH, KEGG or MetaCyc, so a group may be only a fragment of its pathway.

- H2O + NAD => AMP + Nicotinamide ribonucleotide in the cytosol. NAD+ phosphohydrolase (EC 3.6.1.22, 3.6.1.9), no gene assigned.
- ATP + Nicotinamide ribonucleotide <=> NAD + PPi in the cytosol. ATP:nicotinamide-nucleotide adenylyltransferase (EC 2.7.7.1, 2.7.7.18), no gene assigned.
- H2O + Nicotinamide ribonucleotide => NH3 + Nicotinate ribonucleotide in the cytosol. Nicotinamide-D-ribonucleotide amidohydrolase (EC 3.5.1.42), no gene assigned.
- PPi + Nicotinate ribonucleotide <=> H+ + PRPP + Niacin in the cytosol. Nicotinate D-ribonucleotide:pyrophosphate phosphoribosyltransferase (EC 2.4.2.11), no gene assigned.
- Phosphate + Nicotinate D-ribonucleoside <=> Niacin + Ribose 1-phosphate in the cytosol. Nicotinate D-ribonucleoside:orthophosphate ribosyltransferase (EC 2.4.2.1), no gene assigned.
- Phosphate + N-Ribosylnicotinamide <=> Nicotinamide + Ribose 1-phosphate in the cytosol. N-Ribosylnicotinamide:orthophosphate ribosyltransferase (EC 2.4.2.1), no gene assigned.
- ATP + Nicotinate ribonucleotide <=> PPi + Deamido-NAD in the cytosol. ATP:nicotinamide-nucleotide adenylyltransferase (EC 2.7.7.1, 2.7.7.18), no gene assigned.
- H2O + ATP + L-Glutamine + Deamido-NAD => NAD + PPi + AMP + L-Glutamate in the cytosol. Deamido-NAD+:L-glutamine amido-ligase (AMP-forming) (EC 6.3.5.1), no gene assigned.
- H2O + Deamido-NAD => AMP + Nicotinate ribonucleotide in the cytosol. Deamino-NAD+ nucleotidohydrolase (EC 3.6.1.9, 3.6.1.22), no gene assigned.
- H2O + Nicotinate ribonucleotide => Phosphate + H+ + Nicotinate D-ribonucleoside in the cytosol. Nicotinate D-ribonucleotide phosphohydrolase (EC 3.1.3.5), no gene assigned.
- H2O + Nicotinamide ribonucleotide => Phosphate + H+ + N-Ribosylnicotinamide in the cytosol. Nicotinamide ribonucleotide phosphohydrolase (EC 3.1.3.5), no gene assigned.
- ATP + NAD => NADP + ADP in the cytosol. ATP:NAD+ 2'-phosphotransferase (EC 2.7.1.23), no gene assigned.
- O2 + L-Aspartate => H2O2 + H+ + Iminoaspartate in the cytosol. L-aspartate oxidase (EC 1.4.3.16), no gene assigned.
- Glycerone-phosphate + Iminoaspartate => 2 H2O + Phosphate + H+ + Quinolinate in the cytosol. quinolinate synthase (EC 2.5.1.72), no gene assigned.
- NADPH + H+ + 6-Hydroxynicotinate => H2O + NADP + Niacin in the cytosol. nicotinate:NADP+ 6-oxidoreductase (hydroxylating) (EC 1.17.1.5), no gene assigned.